Starch and sucrose metabolism in Finegoldia magna
Subsystem of 1260.177 (emmamglass/Bacterial_Pathogens_GENRE_Database), a genome-scale metabolic model of Finegoldia magna. It holds 6 reactions and 13 genes.
The model file names no subsystems; reactions are grouped by the subsystem or pathway that their identifiers have in BiGG, VMH, KEGG or MetaCyc, so a group may be only a fragment of its pathway.
Gene identifiers with a prefix, such as fbt:D770_17665, appear to be sequence matches in KEGG and can belong to other species.

1. UDP-glucose:glycogen 4-alpha-D-glucosyltransferase (rxn05800_c), EC 2.4.1.11, 2.4.1.12, 2.4.1.168
   UDP => UDP-glucose  (cytosol)
   Genes: fbt:D770_17665 or lgo:JCM16774_0532

2. D-xylose xylohydrolase (rxn15194_c), EC 3.2.1.37
   H2O => beta-D-Xylose  (cytosol)
   Genes: byl:A4V09_02040 or aoe:Clos_0056

3. beta-D-Glucose 1-phosphate 1,6-phosphomutase (rxn01967_c), EC 5.4.2.6
   beta-D-Glucose 1-phosphate <=> beta-D-Glucose 6-phosphate  (cytosol)
   Genes: sig:N596_08195 or aarg:Aargi30884_05980

4. Adenosine Diphosphate Glucose Pyrophosphorylase (rxn19776_c), EC 2.7.7.27
   ATP + Glucose-1-phosphate => PPi + ADPglucose  (cytosol)
   Genes: fma:FMG_1038 or fma:FMG_1037

5. Glycoside Hydrolase Family 77 Protein, Located In Cytosol (rxn34307_c), EC 2.4.1.25
   Maltose <=> D-Glucose + Amylose  (cytosol)
   Genes: fma:FMG_0201

6. 1,4-alpha-D-Glucan:orthophosphate alpha-D-glucosyltransferase (rxn31426_c), EC 2.4.1.1
   Amylose + Glucose-1-phosphate <=> Phosphate + Starch  (cytosol)
   Genes: fma:FMG_1035 or let:O77CONTIG1_04657 or fma:FMG_0264 or fma:FMG_0201 or fma:FMG_1034

Genes: fbt:D770_17665, lgo:JCM16774_0532, byl:A4V09_02040, aoe:Clos_0056, fma:FMG_1035, let:O77CONTIG1_04657, fma:FMG_0264, fma:FMG_0201, fma:FMG_1034, sig:N596_08195, aarg:Aargi30884_05980, fma:FMG_1038, fma:FMG_1037